367737.6 (emmamglass/PATHGENN): Pyruvate metabolism
Organism: Aliarcobacter butzleri RM4018
9 reactions and 11 genes.
The model file names no subsystems; reactions are grouped by the subsystem or pathway that their identifiers have in BiGG, VMH, KEGG or MetaCyc, so a group may be only a fragment of its pathway.
Identifiers like cyi:CBM981_0512 are KEGG genes, often of other species, which seem to stand in for this genome's matching genes.

reaction | equation | compartment | EC | gene rule | PMID
rxn37872_c: 'malic' enzyme | L-Malate + NAD <-> NADH + CO2 + Pyruvate | cytosol | 1.1.1.38, 1.1.1.39 | cyi:CBM981_0512 or abu:Abu_1076 | -
rxn01667_c: NTP:pyruvate O2-phosphotransferase | NTP + Pyruvate <-> NDP + Phosphoenolpyruvate + H+ | cytosol | 2.7.1.40 | abu:Abu_0258 | -
rxn38132_c: (R)-S-Lactoylglutathione methylglyoxal-lyase (isomerizing) | (R)-S-Lactoylglutathione <-> GSH + 2-Oxopropanal | cytosol | 4.4.1.5 | egv:EGCR1_01700 | -
rxn33079_c: Glyoxalase Ii | H2O + (R)-S-Lactoylglutathione <-> D-Lactate + GSH + H+ | cytosol | 3.1.2.6 | abu:Abu_1299 or shal:SHALO_2998 or erm:EYR00_07515 | -
rxn34196_c: Acylphosphatase | H2O + Acetylphosphate -> Phosphate + Acetate + H+ | cytosol | 3.6.1.7 | baci:B1NLA3E_02260 | -
rxn32413_c: ATP:acetate adenylyltransferase | ATP + Acetate -> Acetyl adenylate + PPi | cytosol | 6.2.1.1 | abu:Abu_1925 | -
rxn33484_c: Acetyl Adenylate:Coa Acetyltransferase | CoA + Acetyl adenylate <-> AMP + Acetyl-CoA + H+ | cytosol | 6.2.1.1 | abu:Abu_1925 | -
rxn00935_c: (S)-Malate:(acceptor) oxidoreductase | FAD + L-Malate <-> Oxaloacetate + FADH2 | cytosol | 1.1.5.4 | abu:Abu_0518 | -
rxn00162_c: Oxaloacetate Carboxy-Lyase (Pyruvate-Forming) | Oxaloacetate + H+ -> CO2 + Pyruvate | cytosol | 1.1.1.38, 1.1.1.40, 4.1.1.112 | abu:Abu_0177 | -